Glycosphingolipid biosynthesis-ganglio series in Homo sapiens
Subsystem of blankName (QuantitativeBiology/ai-hackathon-humangem), a genome-scale metabolic model of Homo sapiens. It holds 37 reactions and 25 genes.

reaction | equation | compartment | EC | gene rule | PMID
MAR00815 | LacCer pool + UDP-N-acetyl-D-galactosamine -> GA2 + H+ + UDP | cytosol | 2.4.1.92 | B4GALNT1 | -
MAR00816 | GA2 + UDP-galactose -> GA1 + H+ + UDP | cytosol | 2.4.1.62 | B3GALT4 | -
MAR00817 | CMP-N-acetylneuraminate + GA1 -> CMP + GM1b + H+ | cytosol | 2.4.99.4 | ST3GAL1 or ST3GAL4 or ST3GAL2 | -
MAR00822 | CMP-N-acetylneuraminate + GM1b -> CMP + GD1c + H+ | cytosol | 2.4.99.- | ST8SIA5 | -
MAR00823 | CMP-N-acetylneuraminate + GM1b -> CMP + GD1a + H+ | cytosol | 2.4.99.-, 2.4.99.7 | ST6GALNAC5 or ST6GALNAC4 or ST6GALNAC6 or ST6GALNAC3 | -
MAR00838 | GD1a + H2O -> GM1 + N-acetylneuraminate | cytosol | 3.2.1.18 | NEU2 or NEU3 or NEU4 or NEU1 | -
MAR00830 | GM1 + H2O -> galactose + GM2 | cytosol | 3.2.1.23 | LCT and GLB1L and GLB1 and TMPPE | -
MAR00828 | GM2 + H2O -> GM3 + N-acetylgalactosamine | cytosol | 3.2.1.52 | HEXB or HEXD or HEXA | -
MAR00825 | GM3 + H2O -> LacCer pool + N-acetylneuraminate | cytosol | 3.2.1.18 | NEU2 or NEU3 or NEU4 or NEU1 | -
MAR00824 | CMP-N-acetylneuraminate + LacCer pool -> CMP + GM3 + H+ | cytosol | 2.4.99.9 | ST3GAL5 | -
MAR00827 | GM3 + UDP-N-acetyl-D-galactosamine -> GM2 + H+ + UDP | cytosol | 2.4.1.92 | B4GALNT1 | -
MAR00829 | GM2 + UDP-galactose -> GM1 + H+ + UDP | cytosol | 2.4.1.62 | B3GALT4 | -
MAR00837 | CMP-N-acetylneuraminate + GM1 -> CMP + GD1a + H+ | cytosol | 2.4.99.4 | ST3GAL1 or ST3GAL4 or ST3GAL2 | -
MAR00839 | CMP-N-acetylneuraminate + GD1a -> CMP + GT1a + H+ | cytosol | 2.4.99.- | ST8SIA5 | -
MAR00854 | CMP-N-acetylneuraminate + GT1a -> CMP + GQ1b + H+ | cytosol | 2.4.99.8 | ST8SIA1 | -
MAR00847 | GQ1b + H2O -> GT1b + N-acetylneuraminate | cytosol | 3.2.1.18 | NEU2 or NEU3 or NEU4 or NEU1 | -
MAR00845 | GT1b + H2O -> GD1b + N-acetylneuraminate | cytosol | 3.2.1.18 | NEU2 or NEU3 or NEU4 or NEU1 | -
MAR00844 | CMP-N-acetylneuraminate + GD1b -> CMP + GT1b + H+ | cytosol | 2.4.99.4 | ST3GAL1 or ST3GAL4 or ST3GAL2 | -
MAR00846 | CMP-N-acetylneuraminate + GT1b -> CMP + GQ1b + H+ | cytosol | 2.4.99.- | ST8SIA5 | -
MAR00848 | CMP-N-acetylneuraminate + GT1b -> CMP + GQ1balpha + H+ | cytosol | 2.4.99.- | ST6GALNAC6 | -
MAR00840 | CMP-N-acetylneuraminate + GD1a -> CMP + GT1aalpha + H+ | cytosol | 2.4.99.- | ST6GALNAC6 | -
MAR00853 | CMP-N-acetylneuraminate + GD1a -> CMP + GT1b + H+ | cytosol | 2.4.99.8 | ST8SIA1 | -
MAR00852 | CMP-N-acetylneuraminate + GM1 -> CMP + GD1b + H+ | cytosol | 2.4.99.8 | ST8SIA1 | -
MAR00850 | GM2 + H2O -> GA2 + N-acetylneuraminate | cytosol | 3.2.1.18 | NEU2 or NEU3 or NEU4 or NEU1 | -
MAR00821 | GA2 + H2O -> LacCer pool + N-acetylgalactosamine | cytosol | 3.2.1.52 | HEXB or HEXD or HEXA | -
MAR00928 | LacCer pool + PAPS <-> lactosylceramide sulfate + PAP | cytosol | 2.8.2.11 | GAL3ST1 | 1330860, 1330860, 1330860, 1330860
MAR00849 | CMP-N-acetylneuraminate + GA2 -> CMP + GM2 + H+ | cytosol | 2.4.99.9 | ST6GALNAC2 or ST3GAL5 | -
MAR00851 | CMP-N-acetylneuraminate + GM2 -> CMP + GD2 + H+ | cytosol | 2.4.99.8 | ST8SIA1 | -
MAR00843 | GD2 + UDP-galactose -> GD1b + H+ + UDP | cytosol | 2.4.1.62 | B3GALT4 | -
MAR00841 | CMP-N-acetylneuraminate + GM3 -> CMP + GD3 + H+ | cytosol | 2.4.99.8 | ST8SIA1 | -
MAR00842 | GD3 + UDP-N-acetyl-D-galactosamine -> GD2 + H+ + UDP | cytosol | 2.4.1.92 | B4GALNT1 | -
MAR00855 | CMP-N-acetylneuraminate + GD3 -> CMP + GT3 + H+ | cytosol | 2.4.99.8, 2.4.99.- | ST8SIA5 or ST8SIA1 | -
MAR00856 | GT3 + UDP-N-acetyl-D-galactosamine -> GT2 + H+ + UDP | cytosol | 2.4.1.92 | B4GALNT1 | -
MAR00857 | GT2 + UDP-galactose -> GT1c + H+ + UDP | cytosol | 2.4.1.62 | B3GALT4 | -
MAR00858 | CMP-N-acetylneuraminate + GT1c -> CMP + GQ1c + H+ | cytosol | - | ST6GALNAC2 | -
MAR00819 | GA1 + H2O -> GA2 + galactose | cytosol | 3.2.1.23 | LCT and GLB1L and GLB1 and TMPPE | -
MAR00820 | CMP-N-acetylneuraminate + GA1 -> CMP + GM1 + H+ | cytosol | 2.4.99.9 | ST3GAL5 | -